E. coli iJR904 (bioasp/meneco-pp): Methylglyoxal Metabolism
Organism: an organism or community that the file does not name
3 reactions.
The model file names no subsystems; reactions are grouped by the subsystem or pathway that their identifiers have in BiGG, VMH, KEGG or MetaCyc, so a group may be only a fragment of its pathway.

- Dihydroxyacetone phosphate -> Methylglyoxal + Phosphate in the cytosol. Methylglyoxal synthase (EC 4.2.3.3), no gene assigned.
- Reduced glutathione + Methylglyoxal -> (R)-S-Lactoylglutathione in the cytosol. Lactoylglutathione lyase (EC 4.4.1.5), no gene assigned.
- H2O + (R)-S-Lactoylglutathione -> Reduced glutathione + H+ + lac-D in the cytosol. Hydroxyacylglutathione hydrolase (EC 3.1.2.6), no gene assigned.